Cardiolipin Biosynthesis CL(18:1(9Z)/18:3(6Z,9Z,12Z)/20:3(8Z,11Z,14Z)/20:4(5Z,8Z,11Z,14Z)) (SMP0084939, PW085957)

Organism: Caenorhabditis elegans
Category: Metabolic

Steps
1. NADH + Dihydroxyacetone phosphate + Hydrogen Ion => NAD + Glycerol 3-phosphate; catalyst: Glycerol-3-phosphate dehydrogenase [NAD(+)], cytoplasmic (gpdh-2)
2. Oleoyl-CoA + Glycerol 3-phosphate => Coenzyme A + LPA(18:1(9Z)/0:0); catalyst: Probable glycerol-3-phosphate acyltransferase, mitochondrial (acl-6)
3. LPA(18:1(9Z)/0:0) + gamma-Linolenoyl-CoA => Coenzyme A + PA(18:1(9Z)/18:3(6Z,9Z,12Z)); catalyst: Putative 1-acyl-sn-glycerol-3-phosphate acyltransferase acl-1 (acl-1)
4. Transport: PA(18:1(9Z)/18:3(6Z,9Z,12Z)) [Mitochondrial Outer Membrane] => PA(18:1(9Z)/18:3(6Z,9Z,12Z)) [Mitochondrial Inner Membrane]
5. Cytidine triphosphate + PA(18:1(9Z)/18:3(6Z,9Z,12Z)) => CDP-DG(18:1(9Z)/18:3(6Z,9Z,12Z)) + Pyrophosphate; catalyst: Phosphatidate cytidylyltransferase (cdgs-1); EC 2.7.7.41
6. CDP-DG(18:1(9Z)/18:3(6Z,9Z,12Z)) + Glycerol 3-phosphate => Cytidine monophosphate + PGP(18:1(9Z)/18:3(6Z,9Z,12Z)); catalyst: CDP-diacylglycerol--glycerol-3-phosphate 3-phosphatidyltransferase (pgs-1); EC 2.7.8.5
7. Water + PGP(18:1(9Z)/18:3(6Z,9Z,12Z)) => PG(18:1(9Z)/18:3(6Z,9Z,12Z)) + Phosphate; catalyst: Uncharacterized protein (F13D11.3)
8. CDP-DG(20:3(8Z,11Z,14Z)/20:4(5Z,8Z,11Z,14Z)) + PG(18:1(9Z)/18:3(6Z,9Z,12Z)) => Cytidine monophosphate + CL(18:1(9Z)/18:3(6Z,9Z,12Z)/20:3(8Z,11Z,14Z)/20:4(5Z,8Z,11Z,14Z)); catalyst: Probable cardiolipin synthase (CMP-forming) (crls-1)

Linked pathways
Glycolysis via Dihydroxyacetone phosphate

Proteins
Probable glycerol-3-phosphate dehydrogenase 2 (gpdh-2, P34517); Probable cardiolipin synthase (CMP-forming) (crls-1, O01916); Uncharacterized protein (F13D11.3, Q19388); CDP-diacylglycerol--glycerol-3-phosphate 3-phosphatidyltransferase (pgs-1, Q9BL79); Phosphatidate cytidylyltransferase (cdgs-1, P53439); Putative 1-acyl-sn-glycerol-3-phosphate acyltransferase acl-1 (acl-1, Q93841); Probable glycerol-3-phosphate acyltransferase, mitochondrial (acl-6, Q22949)

Metabolites
CDP-DG(18:1(9Z)/18:3(6Z,9Z,12Z)); CDP-DG(20:3(8Z,11Z,14Z)/20:4(5Z,8Z,11Z,14Z)); CL(18:1(9Z)/18:3(6Z,9Z,12Z)/20:3(8Z,11Z,14Z)/20:4(5Z,8Z,11Z,14Z)); Coenzyme A; Cytidine monophosphate; Cytidine triphosphate; Dihydroxyacetone phosphate; Glycerol 3-phosphate; Hydrogen Ion; LPA(18:1(9Z)/0:0); NAD; NADH; Oleoyl-CoA; PA(18:1(9Z)/18:3(6Z,9Z,12Z)); PG(18:1(9Z)/18:3(6Z,9Z,12Z)); PGP(18:1(9Z)/18:3(6Z,9Z,12Z)); Phosphate; Pyrophosphate; Water; gamma-Linolenoyl-CoA

Summary
Cardiolipin (CL) is an important component of the inner mitochondrial membrane where it constitutes about 20% of the total lipid composition. It is essential for the optimal function of numerous enzymes that are involved in mitochondrial energy metabolism (Wikipedia). Cardiolipin biosynthesis occurs mainly in the mitochondria, but there also exists an alternative synthesis route for CDP-diacylglycerol that takes place in the endoplasmic reticulum. This second route may supplement this pathway. All membrane-localized enzymes are coloured dark green in the image. First, dihydroxyacetone phosphate (or glycerone phosphate) from glycolysis is used by the cytosolic enzyme glycerol-3-phosphate dehydrogenase [NAD(+)] to synthesize sn-glycerol 3-phosphate. Second, the mitochondrial outer membrane enzyme glycerol-3-phosphate acyltransferase esterifies an acyl-group to the sn-1 position of sn-glycerol 3-phosphate to form 1-acyl-sn-glycerol 3-phosphate (lysophosphatidic acid or LPA). Third, the enzyme 1-acyl-sn-glycerol-3-phosphate acyltransferase converts LPA into phosphatidic acid (PA or 1,2-diacyl-sn-glycerol 3-phosphate) by esterifying an acyl-group to the sn-2 position of the glycerol backbone. PA is then transferred to the inner mitochondrial membrane to continue cardiolipin synthesis. Fourth, magnesium-dependent phosphatidate cytidylyltransferase catalyzes the conversion of PA into CDP-diacylglycerol. Fifth, CDP-diacylglycerol--glycerol-3-phosphate 3-phosphatidyltransferase synthesizes phosphatidylglycerophosphate (PGP). Sixth, phosphatidylglycerophosphatase and protein-tyrosine phosphatase dephosphorylates PGP to form phosphatidylglycerol (PG). Last, cardiolipin synthase catalyzes the synthesis of cardiolipin by transferring a phosphatidyl group from a second CDP-diacylglycerol to PG.